# Metabolic pathways - Lutra lutra (Eurasian river otter) (part 13 of 15)
KEGG pathway llv01100
Organism: Lutra lutra (Eurasian river otter) (Eukaryotes > Animals > Mammals > Carnivora)
Genes are placed on KEGG's reference pathway by orthology. The organism may not use every step.

Further reactions
- 2-Oxosuccinamate <=> Oxaloacetate. 2-Oxosuccinamate + H2O <=> Oxaloacetate + Ammonia (R00348, EC 3.5.1.3). Catalysed by omega-amidase: NIT2.
- Acyl-[acyl-carrier protein] <=> trans-2,3-Dehydroacyl-[acyl-carrier protein]. Acyl-[acyl-carrier protein] + NADP+ <=> trans-2,3-Dehydroacyl-[acyl-carrier protein] + NADPH + H+ (R01404, EC 1.3.1.-). Catalysed by fatty acid synthase, animal type: FASN; mitochondrial enoyl-[acyl-carrier protein] reductase / trans-2-enoyl-CoA reductase: MECR.
- D-Xylose <=> D-Xylonolactone. D-Xylose + NADP+ <=> D-Xylonolactone + NADPH + H+ (R01430, EC 1.1.1.179). Catalysed by dihydrodiol dehydrogenase / D-xylose 1-dehydrogenase (NADP): DHDH (125088967).
- D-Xylose <=> Xylitol. Xylitol + NADP+ <=> D-Xylose + NADPH + H+ (R01431, EC 1.1.1.21). Catalysed by aldehyde reductase: AKR1B1.
- Cob(I)alamin <=> Cobamide coenzyme. ATP + Cob(I)alamin <=> Triphosphate + Cobamide coenzyme (R01492, EC 2.5.1.17). Catalysed by cob(I)alamin adenosyltransferase: MMAB.
- Deoxycytidine <=> dCMP. dCMP + H2O <=> Deoxycytidine + Orthophosphate (R01664, EC 3.1.3.5, 3.1.3.89). Catalysed by 5'-nucleotidase: NT5C2, NT5C, NT5M, NT5C1A, NT5C1B; 5'-deoxynucleotidase: HDDC2; 5'-nucleotidase: NT5E.
- Deoxycytidine <=> dCMP. ATP + Deoxycytidine <=> ADP + dCMP (R01666, EC 2.7.1.74). Catalysed by deoxycitidine/deoxyadenosine/deoxyguanosine kinase: DCK.
- Butanoic acid <=> Butanoyl-CoA. ATP + Butanoic acid + CoA <=> AMP + Diphosphate + Butanoyl-CoA (R01176, EC 6.2.1.2). Catalysed by medium-chain acyl-CoA synthetase: 125090824, 125090825, ACSM5 (125090828), 125090829, 125090837; medium-chain acyl-CoA ligase / lipoate-activating enzyme: ACSM1 (125090827).
- Pyridoxal <=> 4-Pyridoxate. Pyridoxal + Oxygen + H2O <=> 4-Pyridoxate + Hydrogen peroxide (R01709, EC 1.2.3.1). Catalysed by aldehyde oxidase: AOX1, 125095839, 125095960.
- Pyridoxal <=> Pyridoxamine. Pyridoxamine + H2O + Oxygen <=> Pyridoxal + Ammonia + Hydrogen peroxide (R01710, EC 1.4.3.5). Catalysed by pyridoxamine 5'-phosphate oxidase: PNPO.
- Pyridoxal <=> Pyridoxine. Pyridoxine + Oxygen <=> Pyridoxal + Hydrogen peroxide (R01711, EC 1.4.3.5). Catalysed by pyridoxamine 5'-phosphate oxidase: PNPO.
- (R)-S-Lactoylglutathione <=> (R)-Lactate. (R)-S-Lactoylglutathione + H2O <=> Glutathione + (R)-Lactate (R01736, EC 3.1.2.6). Catalysed by hydroxyacylglutathione hydrolase: HAGH (125090186).
- D-Sorbitol <=> alpha-D-Glucose. D-Sorbitol + NADP+ <=> alpha-D-Glucose + NADPH + H+ (R01787, EC 1.1.1.21). Catalysed by aldehyde reductase: AKR1B1.
- Sedoheptulose <=> Sedoheptulose 7-phosphate. ATP + Sedoheptulose <=> ADP + Sedoheptulose 7-phosphate (R01844, EC 2.7.1.14). Catalysed by sedoheptulokinase: SHPK (125086965).
- D-Glucosamine <=> D-Glucosamine 6-phosphate. ATP + D-Glucosamine <=> ADP + D-Glucosamine 6-phosphate (R01961, EC 2.7.1.1). Catalysed by hexokinase: HK1, HKDC1, HK3, HK2.
- Histamine <=> Imidazole-4-acetaldehyde. Histamine + Oxygen + H2O <=> Imidazole-4-acetaldehyde + Ammonia + Hydrogen peroxide (R02150, EC 1.4.3.22). Catalysed by diamine oxidase: AOC1.
- Imidazole-4-acetaldehyde <=> Imidazole-4-acetate. Imidazole-4-acetaldehyde + NAD+ + H2O <=> Imidazole-4-acetate + NADH + H+ (R04065, EC 1.2.1.3). Catalysed by aldehyde dehydrogenase (NAD+): ALDH2, ALDH1B1, 125084045, ALDH3A2, 125088409, ALDH16A1; aldehyde dehydrogenase family 9 member A1: ALDH9A1; aldehyde dehydrogenase family 7 member A1: ALDH7A1.
- Histamine <=> N-Methylhistamine. S-Adenosyl-L-methionine + Histamine <=> S-Adenosyl-L-homocysteine + N-Methylhistamine (R02155, EC 2.1.1.8). Catalysed by histamine N-methyltransferase: HNMT (125095920).
- N-Methylhistamine <=> Methylimidazole acetaldehyde. N-Methylhistamine + H2O + Oxygen <=> Methylimidazole acetaldehyde + Ammonia + Hydrogen peroxide (R04674, EC 1.4.3.22, 1.4.3.4). Catalysed by monoamine oxidase: MAOA, MAOB; diamine oxidase: AOC1.
- Methylimidazole acetaldehyde <=> Methylimidazoleacetic acid. Methylimidazole acetaldehyde + NAD+ + H2O <=> Methylimidazoleacetic acid + NADH + H+ (R04996, EC 1.2.1.5). Catalysed by aldehyde dehydrogenase (NAD(P)+): ALDH3B1, 125080030, ALDH3A1.
- 5alpha-Pregnane-3,20-dione <=> Progesterone. 5alpha-Pregnane-3,20-dione + NADP+ <=> Progesterone + NADPH + H+ (R02208, EC 1.3.1.22). Catalysed by 3-oxo-5-alpha-steroid 4-dehydrogenase 1: SRD5A1; 3-oxo-5-alpha-steroid 4-dehydrogenase 2: SRD5A2; 3-oxo-5-alpha-steroid 4-dehydrogenase 3 / polyprenol reductase: SRD5A3.
- Prostaglandin H2 <=> Prostaglandin G2. Prostaglandin H2 + Acceptor + H2O <=> Prostaglandin G2 + Reduced acceptor (R00073, EC 1.14.99.1). Catalysed by prostaglandin-endoperoxide synthase 1: PTGS1 (125083798); prostaglandin-endoperoxide synthase 2: PTGS2 (125086360).
- Prostaglandin G2 <=> Arachidonate. Arachidonate + 2 Oxygen <=> Prostaglandin G2 (R01590, EC 1.14.99.1). Catalysed by prostaglandin-endoperoxide synthase 1: PTGS1; prostaglandin-endoperoxide synthase 2: PTGS2.
- Arachidonate <=> Phosphatidylcholine. Phosphatidylcholine + H2O <=> 1-Acyl-sn-glycero-3-phosphocholine + Arachidonate (R01317, EC 3.1.1.4). Catalysed by secretory phospholipase A2: PLA2G1B, PLA2G3, PLA2G12B, 125085750, 125090868, 125098516, PLA2G2F, PLA2G2C, PLA2G2D, 125099214; phospholipase B1, membrane-associated: PLB1; cytosolic phospholipase A2: PLA2G4A, 125104288, PLA2G4D, PLA2G4E, PLA2G4F; calcium-independent phospholipase A2: PLA2G6; HRAS-like suppressor 3: 125078193.
- Arachidonate <=> 12(S)-HPETE. Arachidonate + Oxygen <=> 12(S)-HPETE (R01596, EC 1.13.11.31). Catalysed by arachidonate 12-lipoxygenase: 125086719, ALOX12 (125087074).
- 12(S)-HPETE <=> Hepoxilin A3 (R07039, EC 5.4.4.7). Catalysed by hydroperoxy icosatetraenoate dehydratase/isomerase: ALOXE3 (125088017).
- 12(S)-HPETE <=> Hepoxilin B3 (R07040, EC 5.4.4.7). Catalysed by hydroperoxy icosatetraenoate dehydratase/isomerase: ALOXE3.
- Arachidonate <=> 12(R)-HPETE. Arachidonate + Oxygen <=> 12(R)-HPETE (R07038, EC 1.13.11.-). Catalysed by arachidonate 12-lipoxygenase (R-type): ALOX12B (125087374).
- Arachidonate <=> 14,15-EET. Arachidonate + Oxygen + NADPH + H+ <=> 14,15-EET + NADP+ + H2O (R07048, EC 1.14.14.1). Catalysed by cytochrome P450 family 2 subfamily B: 125089181, 125089182; cytochrome P450 family 2 subfamily C: 125085077, 125085209; cytochrome P450 family 2 subfamily J: 125097704.
- 14,15-EET <=> 14,15-DHET. 14,15-EET + H2O <=> 14,15-DHET (R07108, EC 3.3.2.10). Catalysed by soluble epoxide hydrolase / lipid-phosphate phosphatase: EPHX2.
- Arachidonate <=> 11,12-EET. Arachidonate + Oxygen + NADPH + H+ <=> 11,12-EET + NADP+ + H2O (R07050, EC 1.14.14.1). Catalysed by cytochrome P450 family 2 subfamily B: 125089181, 125089182; cytochrome P450 family 2 subfamily C: 125085077, 125085209; cytochrome P450 family 2 subfamily J: 125097704; long-chain fatty acid omega-monooxygenase: 125097015, 125097017.
- 11,12-EET <=> 11,12-DHET. 11,12-EET + H2O <=> 11,12-DHET (R07109, EC 3.3.2.10). Catalysed by soluble epoxide hydrolase / lipid-phosphate phosphatase: EPHX2.
- Arachidonate <=> 8,9-EET. Arachidonate + Oxygen + NADPH + H+ <=> 8,9-EET + NADP+ + H2O (R07051, EC 1.14.14.1). Catalysed by cytochrome P450 family 2 subfamily B: 125089181, 125089182; cytochrome P450 family 2 subfamily C: 125085077, 125085209; cytochrome P450 family 2 subfamily J: 125097704.
- 8,9-EET <=> 8,9-DHET. 8,9-EET + H2O <=> 8,9-DHET (R07110, EC 3.3.2.10). Catalysed by soluble epoxide hydrolase / lipid-phosphate phosphatase: EPHX2.
- Arachidonate <=> 5,6-EET. Arachidonate + Oxygen + NADPH + H+ <=> 5,6-EET + NADP+ + H2O (R07052, EC 1.14.14.1). Catalysed by cytochrome P450 family 2 subfamily B: 125089181, 125089182; cytochrome P450 family 2 subfamily C: 125085077, 125085209; cytochrome P450 family 2 subfamily J: 125097704.
- 5,6-EET <=> 5,6-DHET. 5,6-EET + H2O <=> 5,6-DHET (R07111, EC 3.3.2.10). Catalysed by soluble epoxide hydrolase / lipid-phosphate phosphatase: EPHX2.
- Arachidonate <=> 8(S)-HPETE. Arachidonate + Oxygen <=> 8(S)-HPETE (R07053, EC 1.13.11.-). Catalysed by arachidonate 15-lipoxygenase (second type) / 8-lipoxygenase (S-type): ALOX15B (125088107).
- Prostaglandin H2 <=> Prostaglandin I2 (R02267, EC 5.3.99.4). Catalysed by prostacyclin synthase: PTGIS (125109103).
- Prostaglandin D2 <=> Prostaglandin H2. Prostaglandin H2 <=> Prostaglandin D2 (R02266, EC 5.3.99.2). Catalysed by prostaglandin-H2 D-isomerase: PTGDS (125083971); prostaglandin-H2 D-isomerase / glutathione transferase: HPGDS.
- Thromboxane A2 <=> Prostaglandin H2. Prostaglandin H2 <=> Thromboxane A2 (R02268, EC 5.3.99.5). Catalysed by thromboxane-A synthase: TBXAS1 (125081062).
- Nicotinamide-beta-riboside <=> Nicotinamide. Nicotinamide-beta-riboside + Orthophosphate <=> Nicotinamide + alpha-D-Ribose 1-phosphate (R02294, EC 2.4.2.1). Catalysed by purine-nucleoside phosphorylase: PNP.
- Nicotinamide-beta-riboside <=> Nicotinamide D-ribonucleotide. Nicotinamide D-ribonucleotide + H2O <=> Nicotinamide-beta-riboside + Orthophosphate (R02323, EC 3.1.3.5). Catalysed by 5'-nucleotidase: NT5C2, NT5C, NT5M, NT5C1A, NT5C1B; 5'-nucleotidase: NT5E.
- Nicotinamide D-ribonucleotide <=> NAD+. NAD+ + H2O <=> AMP + Nicotinamide D-ribonucleotide (R00103, EC 3.6.1.22, 3.6.1.9). Catalysed by ectonucleotide pyrophosphatase/phosphodiesterase family member 1/3: ENPP1, ENPP3; NAD+ diphosphatase: NUDT13, NUDT12.
- Nicotinamide D-ribonucleotide <=> NAD+. ATP + Nicotinamide D-ribonucleotide <=> Diphosphate + NAD+ (R00137, EC 2.7.7.1, 2.7.7.18). Catalysed by nicotinamide mononucleotide adenylyltransferase: NMNAT2, NMNAT1, NMNAT3.
- Nicotinamide D-ribonucleotide <=> Nicotinamide. Nicotinamide D-ribonucleotide + Diphosphate <=> Nicotinamide + 5-Phospho-alpha-D-ribose 1-diphosphate (R01271, EC 2.4.2.12). Catalysed by nicotinamide phosphoribosyltransferase: NAMPT (125081189).
- Nicotinamide-beta-riboside <=> Nicotinamide D-ribonucleotide. ATP + Nicotinamide-beta-riboside <=> ADP + Nicotinamide D-ribonucleotide (R02324, EC 2.7.1.22). Catalysed by nicotinamide/nicotinate riboside kinase: NMRK1.
- Bilirubin <=> Bilirubin beta-diglucuronide. 2 UDP-glucuronate + Bilirubin <=> 2 UDP + Bilirubin beta-diglucuronide (R02389, EC 2.4.1.17). Catalysed by glucuronosyltransferase: 125093784, 125093785, 125095234.
- Bilirubin <=> Biliverdin. Bilirubin + NAD+ <=> Biliverdin + NADH + H+ (R02391, EC 1.3.1.24). Catalysed by biliverdin reductase: BLVRA (125081067); biliverdin reductase / flavin reductase: BLVRB (125088933), 125098045.
- Bilirubin <=> Biliverdin. Bilirubin + NADP+ <=> Biliverdin + NADPH + H+ (R02393, EC 1.3.1.24). Catalysed by biliverdin reductase: BLVRA; biliverdin reductase / flavin reductase: BLVRB, 125098045.
- Cysteamine <=> Hypotaurine. Cysteamine + Oxygen <=> Hypotaurine (R02467, EC 1.13.11.19). Catalysed by cysteamine dioxygenase: ADO (125084873).
- Deoxycytidine <=> Deoxyuridine. Deoxycytidine + H2O <=> Deoxyuridine + Ammonia (R02485, EC 3.5.4.5). Catalysed by cytidine deaminase: CDA; cytidine deaminase: CDADC1.
- Deoxyuridine <=> dUMP. ATP + Deoxyuridine <=> ADP + dUMP (R02099, EC 2.7.1.21). Catalysed by thymidine kinase: TK1, TK2.
- Deoxyuridine <=> dUMP. dUMP + H2O <=> Deoxyuridine + Orthophosphate (R02102, EC 3.1.3.5, 3.1.3.89). Catalysed by 5'-nucleotidase: NT5C2, NT5C, NT5M, NT5C1A, NT5C1B; 5'-deoxynucleotidase: HDDC2; 5'-nucleotidase: NT5E.
- Deoxyuridine <=> Uracil. Deoxyuridine + Orthophosphate <=> Uracil + 2-Deoxy-D-ribose 1-phosphate (R02484, EC 2.4.2.3, 2.4.2.1). Catalysed by uridine phosphorylase: UPP1; purine-nucleoside phosphorylase: PNP.
- (R)-Lactaldehyde <=> Methylglyoxal. (R)-Lactaldehyde + NAD+ <=> Methylglyoxal + NADH + H+ (R02527, EC 1.1.1.79). Catalysed by glyoxylate/hydroxypyruvate reductase: GRHPR.
- (R)-S-Lactoylglutathione <=> Methylglyoxal. (R)-S-Lactoylglutathione <=> Glutathione + Methylglyoxal (R02530, EC 4.4.1.5). Catalysed by lactoylglutathione lyase: 125101004, GLO1 (125103168).
- Prostaglandin F2alpha <=> Prostaglandin E2. Prostaglandin F2alpha + NADP+ <=> Prostaglandin E2 + NADPH + H+ (R02581, EC 1.1.1.184, 1.1.1.189). Catalysed by carbonyl reductase 1: 125082494, 125094720, 125094726; carbonyl reductase 2: 125088122; carbonyl reductase 3: 125094716.
- Prostaglandin E2 <=> Prostaglandin H2. Prostaglandin H2 <=> Prostaglandin E2 (R02265, EC 5.3.99.3). Catalysed by microsomal prostaglandin-E synthase 2: PTGES2 (125083026); microsomal prostaglandin-E synthase 1: PTGES (125083802); cytosolic prostaglandin-E synthase: 125081253.
- N-Trimethyl-2-aminoethylphosphonate <=> CMP-N-trimethyl-2-aminoethylphosphonate. CTP + N-Trimethyl-2-aminoethylphosphonate <=> Diphosphate + CMP-N-trimethyl-2-aminoethylphosphonate (R02590, EC 2.7.7.15). Catalysed by choline-phosphate cytidylyltransferase: PCYT1B, PCYT1A.
- CMP-N-trimethyl-2-aminoethylphosphonate <=> Diacylglyceryl-N-trimethyl-2-aminoethylphosphonate. CMP-N-trimethyl-2-aminoethylphosphonate + 1,2-Diacyl-sn-glycerol <=> CMP + Diacylglyceryl-N-trimethyl-2-aminoethylphosphonate (R04922, EC 2.7.8.2). Catalysed by diacylglycerol cholinephosphotransferase: CHPT1; choline/ethanolamine phosphotransferase: CEPT1.
- beta-D-Fructose 2,6-bisphosphate <=> beta-D-Fructose 6-phosphate. beta-D-Fructose 2,6-bisphosphate + H2O <=> beta-D-Fructose 6-phosphate + Orthophosphate (R02731, EC 3.1.3.46). Catalysed by 6-phosphofructo-2-kinase / fructose-2,6-biphosphatase 3: PFKFB3 (125106204); fructose-2,6-bisphosphatase: TIGAR (125105989).
- beta-D-Fructose 6-phosphate <=> alpha-D-Glucose 6-phosphate. alpha-D-Glucose 6-phosphate <=> beta-D-Fructose 6-phosphate (R02740, EC 5.3.1.9). Catalysed by glucose-6-phosphate isomerase: 125084748, GPI, 125097554.
- 2-Deoxy-D-ribose 1-phosphate <=> 2-Deoxy-D-ribose 5-phosphate (R02749, EC 5.4.2.7). Catalysed by phosphoglucomutase / phosphopentomutase: PGM2.
- 2-Deoxy-D-ribose 5-phosphate <=> D-Glyceraldehyde 3-phosphate. 2-Deoxy-D-ribose 5-phosphate <=> D-Glyceraldehyde 3-phosphate + Acetaldehyde (R01066, EC 4.1.2.4). Catalysed by deoxyribose-phosphate aldolase: DERA (125106615).
- 2-Deoxy-D-ribose 5-phosphate <=> Deoxyribose. 2-Deoxy-D-ribose 5-phosphate + ADP <=> Deoxyribose + ATP (R02750, EC 2.7.1.15). Catalysed by ribokinase: RBKS.
- 3-Oxoacyl-[acyl-carrier protein] <=> (3R)-3-Hydroxyacyl-[acyl-carrier protein]. (3R)-3-Hydroxyacyl-[acyl-carrier protein] + NADP+ <=> 3-Oxoacyl-[acyl-carrier protein] + NADPH + H+ (R02767, EC 1.1.1.-). Catalysed by carbonyl reductase 4 / 3-oxoacyl-[acyl-carrier protein] reductase beta subunit: CBR4.
- (3R)-3-Hydroxyacyl-[acyl-carrier protein] <=> trans-2,3-Dehydroacyl-[acyl-carrier protein]. (3R)-3-Hydroxyacyl-[acyl-carrier protein] <=> trans-2,3-Dehydroacyl-[acyl-carrier protein] + H2O (R10208, EC 4.2.1.-). Catalysed by 3-hydroxyacyl-thioester dehydratase, animal type: HTD2.
- P1,P4-Bis(5'-xanthosyl) tetraphosphate <=> XTP. P1,P4-Bis(5'-xanthosyl) tetraphosphate + H2O <=> XTP + Xanthosine 5'-phosphate (R02805, EC 3.6.1.17). Catalysed by bis(5'-nucleosidyl)-tetraphosphatase: NUDT2.
- XTP <=> Xanthosine 5'-phosphate. XTP + H2O <=> Xanthosine 5'-phosphate + Diphosphate (R02720, EC 3.6.1.66). Catalysed by XTP/dITP diphosphohydrolase: ITPA.
- 21-Deoxycortisol <=> Cortisol. 21-Deoxycortisol + [Reduced NADPH---hemoprotein reductase] + Oxygen <=> Cortisol + [Oxidized NADPH---hemoprotein reductase] + H2O (R02838, EC 1.14.14.16). Catalysed by steroid 21-monooxygenase: 125101525.
- 5-Hydroxyindoleacetaldehyde <=> Serotonin. Serotonin + H2O + Oxygen <=> 5-Hydroxyindoleacetaldehyde + Ammonia + Hydrogen peroxide (R02908, EC 1.4.3.4). Catalysed by monoamine oxidase: MAOA, MAOB.
- Pantetheine <=> Pantetheine 4'-phosphate. ATP + Pantetheine <=> ADP + Pantetheine 4'-phosphate (R02971, EC 2.7.1.33). Catalysed by type II pantothenate kinase: PANK1, PANK3.
- Pantetheine <=> Pantothenate. Pantetheine + H2O <=> Pantothenate + Cysteamine (R02973, EC 3.5.1.92). Catalysed by pantetheine hydrolase: VNN1 (125102712).
- Leukotriene B4 <=> Leukotriene A4. Leukotriene A4 + H2O <=> Leukotriene B4 (R03057, EC 3.3.2.6). Catalysed by leukotriene-A4 hydrolase: 125082040, LTA4H (125107055).
- Leukotriene A4 <=> 5(S)-HPETE. 5(S)-HPETE <=> Leukotriene A4 + H2O (R03058, EC 1.13.11.34). Catalysed by arachidonate 5-lipoxygenase: ALOX5 (125085017).
- 5(S)-HPETE <=> Arachidonate. Arachidonate + Oxygen <=> 5(S)-HPETE (R01595, EC 1.13.11.34). Catalysed by arachidonate 5-lipoxygenase: ALOX5.
- 5(S)-HPETE <=> 5(S)-HETE. 2 Glutathione + 5(S)-HPETE <=> Glutathione disulfide + 5(S)-HETE + H2O (R07034, EC 1.11.1.12). Catalysed by phospholipid-hydroperoxide glutathione peroxidase: GPX4.
- 3-Mercaptolactate <=> Mercaptopyruvate. 3-Mercaptolactate + NAD+ <=> Mercaptopyruvate + NADH + H+ (R03104, EC 1.1.1.27). Catalysed by L-lactate dehydrogenase: 125078725, LDHC, 125092209, 125093622, 125095937, 125095952, 125095981, 125102305, 125105385, LDHB, 125109100, 125109539.
- N-Formyl-L-aspartate <=> L-Aspartate. N-Formyl-L-aspartate + H2O <=> Formate + L-Aspartate (R00526, EC 3.5.1.15). Catalysed by aspartoacylase: ASPA.
- 4-Trimethylammoniobutanal <=> 4-Trimethylammoniobutanoate. 4-Trimethylammoniobutanal + NAD+ + H2O <=> 4-Trimethylammoniobutanoate + NADH + H+ (R03283, EC 1.2.1.3, 1.2.1.47). Catalysed by aldehyde dehydrogenase (NAD+): ALDH2, ALDH1B1, 125084045, ALDH3A2, 125088409, ALDH16A1; aldehyde dehydrogenase family 9 member A1: ALDH9A1; aldehyde dehydrogenase family 7 member A1: ALDH7A1.
- 4-Trimethylammoniobutanoate <=> Carnitine. 4-Trimethylammoniobutanoate + 2-Oxoglutarate + Oxygen <=> Carnitine + Succinate + CO2 (R02397, EC 1.14.11.1). Catalysed by gamma-butyrobetaine dioxygenase: BBOX1 (125110234).
- D-myo-Inositol 1,3-bisphosphate <=> Inositol 1-phosphate. D-myo-Inositol 1,3-bisphosphate + H2O <=> Inositol 1-phosphate + Orthophosphate (R03330, EC 3.1.3.64). Catalysed by myotubularin: MTM1.
- Protein lysine <=> Procollagen 5-hydroxy-L-lysine. Protein lysine + 2-Oxoglutarate + Oxygen <=> Procollagen 5-hydroxy-L-lysine + Succinate + CO2 (R03376, EC 1.14.11.4). Catalysed by procollagen-lysine,2-oxoglutarate 5-dioxygenase 1: PLOD1 (125098090); procollagen-lysine,2-oxoglutarate 5-dioxygenase 2: PLOD2 (125098381); lysyl hydroxylase/galactosyltransferase/glucosyltransferase: PLOD3 (125090429).
- Procollagen 5-hydroxy-L-lysine <=> 5-(D-Galactosyloxy)-L-lysine-procollagen. UDP-alpha-D-galactose + Procollagen 5-hydroxy-L-lysine <=> UDP + 5-(D-Galactosyloxy)-L-lysine-procollagen (R03380, EC 2.4.1.50). Catalysed by collagen beta-1,O-galactosyltransferase: COLGALT1 (125082486), COLGALT2 (125085637); lysyl hydroxylase/galactosyltransferase/glucosyltransferase: PLOD3.
- L-Hydroxylysine <=> 5-Phosphooxy-L-lysine. GTP + L-Hydroxylysine <=> GDP + 5-Phosphooxy-L-lysine (R03378, EC 2.7.1.81). Catalysed by hydroxylysine kinase: HYKK (125105409).
- 5-Phosphooxy-L-lysine <=> L-2-Aminoadipate 6-semialdehyde. 5-Phosphooxy-L-lysine + H2O <=> L-2-Aminoadipate 6-semialdehyde + Ammonia + Orthophosphate (R10270, EC 4.2.3.134). Catalysed by 5-phosphonooxy-L-lysine phospho-lyase: PHYKPL (125099939).
- 1-(1-Alkenyl)-sn-glycero-3-phosphoethanolamine <=> sn-Glycero-3-phosphoethanolamine. 1-(1-Alkenyl)-sn-glycero-3-phosphoethanolamine + H2O <=> Aldehyde + sn-Glycero-3-phosphoethanolamine (R03415, EC 3.3.2.2). Catalysed by alkenylglycerophosphocholine hydrolase: TMEM86A (125078443), TMEM86B (125089168).
- N6,N6,N6-Trimethyl-L-lysine <=> (3S)-3-Hydroxy-N6,N6,N6-trimethyl-L-lysine. N6,N6,N6-Trimethyl-L-lysine + 2-Oxoglutarate + Oxygen <=> (3S)-3-Hydroxy-N6,N6,N6-trimethyl-L-lysine + Succinate + CO2 (R03451, EC 1.14.11.8). Catalysed by trimethyllysine dioxygenase: TMLHE (125091762).
- 1D-myo-Inositol 3,4,5,6-tetrakisphosphate <=> 1D-myo-Inositol 1,3,4,5,6-pentakisphosphate. ATP + 1D-myo-Inositol 3,4,5,6-tetrakisphosphate <=> ADP + 1D-myo-Inositol 1,3,4,5,6-pentakisphosphate (R03479, EC 2.7.1.134). Catalysed by inositol-1,3,4-trisphosphate 5/6-kinase / inositol-tetrakisphosphate 1-kinase: ITPK1.
- Phylloquinone <=> Vitamin K1 epoxide. Phylloquinone + Oxidized dithiothreitol + H2O <=> Vitamin K1 epoxide + Dithiothreitol (R03511, EC 1.17.4.4). Catalysed by vitamin-K-epoxide reductase (warfarin-sensitive): VKORC1L1 (125090151), VKORC1 (125090200).
- Vitamin K1 epoxide <=> Phylloquinol. Gla protein + Vitamin K1 epoxide + H2O <=> Gla protein precursor + Phylloquinol + CO2 + Oxygen (R05144, EC 4.1.1.90). Catalysed by vitamin K-dependent gamma-carboxylase: GGCX (125110018).
- 2-Hydroxyglutarate <=> 2-Oxoglutarate. 2-Hydroxyglutarate + FAD <=> 2-Oxoglutarate + FADH2 (R03534, EC 1.1.99.2). Catalysed by 2-hydroxyglutarate dehydrogenase: L2HGDH (125104045).
- Carbamate <=> Carbamoyl phosphate. ATP + Carbamate <=> ADP + Carbamoyl phosphate (R01395, EC 6.3.5.5). Catalysed by carbamoyl-phosphate synthase / aspartate carbamoyltransferase / dihydroorotase: CAD.
- L-Selenocysteine <=> L-Alanine + Hydrogen selenide. L-Selenocysteine + Reduced acceptor <=> Hydrogen selenide + L-Alanine + Acceptor (R03599, EC 4.4.1.16). Catalysed by selenocysteine lyase: SCLY (125095710).
- Hydrogen selenide <=> Selenophosphoric acid. ATP + Hydrogen selenide + H2O <=> AMP + Selenophosphoric acid + Orthophosphate (R03595, EC 2.7.9.3). Catalysed by selenide, water dikinase: SEPHS2 (125091029), SEPHS1 (125106588).
- Selenophosphoric acid <=> L-Selenocysteinyl-tRNA(Sec). O-Phosphoseryl-tRNA(Sec) + Selenophosphoric acid + H2O <=> L-Selenocysteinyl-tRNA(Sec) + 2 Orthophosphate (R08224, EC 2.9.1.2). Catalysed by O-phospho-L-seryl-tRNASec:L-selenocysteinyl-tRNA synthase: SEPSECS (125093596).
- (9Z,11E)-(13S)-13-Hydroperoxyoctadeca-9,11-dienoic acid <=> Linoleate. Linoleate + Oxygen <=> (9Z,11E)-(13S)-13-Hydroperoxyoctadeca-9,11-dienoic acid (R03626, EC 1.13.11.33). Catalysed by arachidonate 15-lipoxygenase: ALOX15 (125087857).
- Linoleate <=> Phosphatidylcholine. Phosphatidylcholine + H2O <=> 1-Acyl-sn-glycero-3-phosphocholine + Linoleate (R07064, EC 3.1.1.4). Catalysed by secretory phospholipase A2: PLA2G1B, PLA2G3, PLA2G12B, 125085750, 125090868, 125098516, PLA2G2F, PLA2G2C, PLA2G2D, 125099214; phospholipase B1, membrane-associated: PLB1; cytosolic phospholipase A2: PLA2G4A, 125104288, PLA2G4D, PLA2G4E, PLA2G4F; calcium-independent phospholipase A2: PLA2G6; HRAS-like suppressor 3: 125078193.
- Glutaminyl-tRNA <=> L-Glutamine. ATP + L-Glutamine + tRNA(Gln) <=> AMP + Diphosphate + Glutaminyl-tRNA (R03652, EC 6.1.1.18). Catalysed by glutaminyl-tRNA synthetase: QARS1 (125080463).
- L-Dopachrome <=> 5,6-Dihydroxyindole-2-carboxylate (R03673, EC 5.3.3.12). Catalysed by dopachrome tautomerase: DCT (125095875).
- 5,6-Dihydroxyindole-2-carboxylate <=> 5,6-Indolequinone-2-carboxylic acid. 2 5,6-Dihydroxyindole-2-carboxylate + Oxygen <=> 2 5,6-Indolequinone-2-carboxylic acid + 2 H2O (R08965, EC 1.14.18.-). Catalysed by tyrosinase-related protein 1: TYRP1 (125083571).
- 5,6-Dihydroxyindole <=> Indole-5,6-quinone. 2 5,6-Dihydroxyindole + Oxygen <=> 2 Indole-5,6-quinone + 2 H2O (R04884, EC 1.14.18.1). Catalysed by tyrosinase: TYR.
- 2-Dehydro-3-deoxy-L-fuconate <=> L-Fuconate. L-Fuconate <=> 2-Dehydro-3-deoxy-L-fuconate + H2O (R03688, EC 4.2.1.68). Catalysed by L-fuconate dehydratase: ENOSF1 (125082100).
- Aminoacetone <=> Methylglyoxal. Aminoacetone + H2O + Oxygen <=> Methylglyoxal + Ammonia + Hydrogen peroxide (R02529, EC 1.4.3.21, 1.4.3.4). Catalysed by monoamine oxidase: MAOA, MAOB; primary-amine oxidase: AOC3, AOC2.
- Linoleoyl-CoA <=> gamma-Linolenoyl-CoA. Linoleoyl-CoA + 2 Ferrocytochrome b5 + Oxygen + 2 H+ <=> gamma-Linolenoyl-CoA + 2 Ferricytochrome b5 + 2 H2O (R03814, EC 1.14.19.3). Catalysed by acyl-CoA 6-desaturase (Delta-6 desaturase): FADS2 (125078518).
- Phylloquinone <=> Phylloquinol. Phylloquinone + NADH + H+ <=> Phylloquinol + NAD+ (R03816, EC 1.6.5.2). Catalysed by NAD(P)H dehydrogenase (quinone): NQO1.
- Tryparedoxin <=> Tryparedoxin disulfide. 2'-Deoxyribonucleoside diphosphate + Tryparedoxin disulfide + H2O <=> Ribonucleoside diphosphate + Tryparedoxin (R08363, EC 1.17.4.1). Catalysed by ribonucleoside-diphosphate reductase subunit M1: RRM1; ribonucleoside-diphosphate reductase subunit M2: 125094748, RRM2B, RRM2.
- Protein lysine <=> Protein N6-methyl-L-lysine. Protein lysine + S-Adenosyl-L-methionine <=> Protein N6-methyl-L-lysine + S-Adenosyl-L-homocysteine (R03875, EC 2.1.1.354, 2.1.1.355, 2.1.1.356, 2.1.1.357, 2.1.1.359, 2.1.1.360, 2.1.1.361, 2.1.1.364, 2.1.1.367, 2.1.1.370, 2.1.1.371, 2.1.1.60). Catalysed by [histone H3]-lysine9 N-methyltransferase (ecotropic virus integration site 1 protein): MECOM (125100039); [histone H3]-lysine4 N-trimethyltransferase ASH1L: ASH1L (125085470); [histone H3]-lysine4 N-trimethyltransferase MLL1: KMT2A (125080181); [histone H3]-lysine4 N-trimethyltransferase MLL2: KMT2D (125107080); [histone H3]-lysine4 N-trimethyltransferase MLL3: KMT2C (125081365); [histone H3]-lysine4 N-trimethyltransferase MLL5: KMT2E (125081229); [histone H3]-lysine9 N-trimethyltransferase SUV39H: SUV39H1 (125091942), SUV39H2 (125107523); [histone H3]-lysine9 N-trimethyltransferase EHMT: EHMT1 (125083739), EHMT2 (125102708); [histone H3]-lysine4 N-trimethyltransferase SETD1: SETD1B (125081907), SETD1A (125091088); [histone H3]-lysine36 N-trimethyltransferase: SETD2 (125081004); [histone H3]-lysine36 N-dimethyltransferase NSD2: NSD2 (125093459); [histone H3]-lysine4 N-dimethyltransferase / [histone H3]-lysine27 N-dimethyltransferase: NSD3 (125092754); [histone H3]-lysine4/36 N-trimethyltransferase SMYD: SMYD3 (125085476), SMYD2 (125086149), SMYD1 (125109184); [histone H3]-lysine79 N-trimethyltransferase: DOT1L (125088548); [histone H4]-lysine20 N-methyltransferase SETD8: KMT5A (125082151); [histone H3]-lysine27 N-trimethyltransferase EZH2: EZH2 (125080977); [histone H3]-lysine4 N-methyltransferase: SETD7 (125093407); [histone H3]-lysine9 N-trimethyltransferase PRDM2: PRDM2 (125096732); [histone H3]-lysine36 N-dimethyltransferase SETMAR: 125109410; [histone H3]-lysine4 N-trimethyltransferase MLL4: KMT2B (125088364); [histone H3]-lysine36 N-dimethyltransferase NSD1: NSD1 (125100900); [histone H3]-lysine27 N-trimethyltransferase EZH1: EZH1 (125087359); [histone H3]-lysine9 N-trimethyltransferase SETDB2: SETDB2 (125096411); calmodulin-lysine N-methyltransferase: CAMKMT (125109613); [histone H4]-lysine20 N-methyltransferase PRDM6: PRDM6 (125101087); [histone H3]-lysine4 N-trimethyltransferase PRDM7/9: PRDM7 (125089481); [histone H3]-lysine9 N-methyltransferase: PRDM16 (125098367).
